One carbon pool by folate in Mesoplasma florum (strain ATCC 33453 / NBRC 100688 / NCTC 11704 / L1)
Subsystem of Path2Models BMID000000141045, a genome-scale metabolic model of Mesoplasma florum (strain ATCC 33453 / NBRC 100688 / NCTC 11704 / L1). It holds 21 reactions and 10 genes.
The model assigns no subsystems; reactions are grouped by the KEGG pathway of their KEGG reaction, so a group may be only a fragment of its pathway. Arrows are two-way because the pipeline did not curate directions.

- (6R)-5,10-methylenetetrahydrofolate + dUMP <-> dTMP + dihydrofolate(2-) in the intracellular. 5,10-Methylenetetrahydrofolate:dUMP C-methyltransferase (EC 2.1.1.45), encoded by MFL_RS02225 [Mfl419] or MetaCyc_GHIB_440_MONOMER.
- H(+) + NADH(2-) + dihydrofolate(2-) <-> (6S)-5,6,7,8-tetrahydrofolate + NAD(+) in the intracellular. 5,6,7,8-tetrahydrofolate:NAD+ oxidoreductase (EC 1.5.1.3), encoded by MFL_RS02030 [Mfl383].
- H(+) + NADH(2-) + folate <-> dihydrofolate(2-) + NAD(+) in the intracellular. dihydrofolate:NAD+ oxidoreductase (EC 1.5.1.3), encoded by MFL_RS02030 [Mfl383].
- H(+) + dihydrofolate(2-) + NADPH <-> NADP(+) + (6S)-5,6,7,8-tetrahydrofolate in the intracellular. 5,6,7,8-tetrahydrofolate:NADP+ oxidoreductase (EC 1.5.1.3), encoded by MFL_RS02030 [Mfl383] or MetaCyc_GHIB_404_MONOMER.
- H(+) + NADPH + folate <-> dihydrofolate(2-) + NADP(+) in the intracellular. dihydrofolate:NADP+ oxidoreductase (EC 1.5.1.3), encoded by MFL_RS02030 [Mfl383].
- (6R)-5,10-methylenetetrahydrofolate + NADP(+) <-> (6R)-5,10-methenyltetrahydrofolate + NADPH in the intracellular. 5,10-methylenetetrahydrofolate:NADP+ oxidoreductase (EC 1.5.1.5), encoded by MFL_RS00845 [Mfl167] or MetaCyc_GHIB_188_MONOMER.
- H2O + (6R)-5,10-methenyltetrahydrofolate <-> H(+) + 10-formyltetrahydrofolate(2-) in the intracellular. 5,10-Methenyltetrahydrofolate 5-hydrolase (decyclizing) (EC 3.5.4.9, 6.3.4.3), encoded by MFL_RS00845 [Mfl167] or MetaCyc_GHIB_188_MONOMER.
- (6S)-5,6,7,8-tetrahydrofolate + N-formylmethionyl-tRNA(fMet) <-> 10-formyltetrahydrofolate(2-) + Met-tRNA(Met) in the intracellular. 10-Formyltetrahydrofolate:L-methionyl-tRNA N-formyltransferase (EC 2.1.2.9), encoded by fmt [Mfl409].
- ATP + formate + (6S)-5,6,7,8-tetrahydrofolate <-> 10-formyltetrahydrofolate(2-) + ADP + phosphate in the intracellular. Formate:tetrahydrofolate ligase (ADP-forming) (EC 3.5.4.9, 6.3.4.3), no gene assigned.
- H2O + 10-formyltetrahydrofolate(2-) <-> H(+) + formate + (6S)-5,6,7,8-tetrahydrofolate in the intracellular. 10-Formyltetrahydrofolate amidohydrolase (EC 3.5.1.10), no gene assigned.
- (6R)-5,10-methylenetetrahydrofolate + H2O + glycine <-> L-serine + (6S)-5,6,7,8-tetrahydrofolate in the intracellular. 5,10-Methylenetetrahydrofolate:glycine hydroxymethyltransferase (EC 2.1.2.1), encoded by MFL_RS00540 [Mfl106] or MetaCyc_GHIB_127_MONOMER.
- 2 H(+) + 2 NADH(2-) + folate <-> (6S)-5,6,7,8-tetrahydrofolate + 2 NAD(+) in the intracellular. 5,6,7,8-tetrahydrofolate:NAD+ oxidoreductase (EC 1.5.1.3), encoded by MFL_RS02030 [Mfl383].
- (6R)-5,10-methylenetetrahydrofolate + NAD(+) <-> NADH(2-) + (6R)-5,10-methenyltetrahydrofolate in the intracellular. 5,10-methylenetetrahydrofolate:NAD+ oxidoreductase (EC 1.5.1.15, 1.5.1.5), encoded by MFL_RS00845 [Mfl167] or MetaCyc_GHIB_188_MONOMER.
- H(+) + ATP + 5-Formyltetrahydrofolate <-> H(+) + (6R)-5,10-methenyltetrahydrofolate + ADP + phosphate in the intracellular. 5-Formyltetrahydrofolate cyclo-ligase (ADP-forming) (EC 6.3.3.2), encoded by MFL_RS01320 [Mfl250].
- H(+) + NADH(2-) + (6R)-5,10-methylenetetrahydrofolate <-> 5-methyltetrahydrofolate(2-) + NAD(+) in the intracellular. 5-methyltetrahydrofolate:NAD+ oxidoreductase (EC 1.5.1.20), no gene assigned.
- H(+) + 5-methyltetrahydrofolate(2-) + dimethyl sulfide <-> trimethylsulfonium + (6S)-5,6,7,8-tetrahydrofolate in the intracellular. Trimethylsulfonium:tetrahydrofolate N-methyltransferase (EC 2.1.1.19), no gene assigned.
- 2 H(+) + 2 NADPH + folate <-> 2 NADP(+) + (6S)-5,6,7,8-tetrahydrofolate in the intracellular. 5,6,7,8-tetrahydrofolate:NADP+ oxidoreductase (EC 1.5.1.3), encoded by MFL_RS02030 [Mfl383].
- D-alanine zwitterion + (6R)-5,10-methylenetetrahydrofolate + H2O <-> 2-methylserine zwitterion + (6S)-5,6,7,8-tetrahydrofolate in the intracellular. 5,10-Methylenetetrahydrofolate:D-alanine 2-hydroxymethyltransferase (EC 2.1.2.7), encoded by MFL_RS00540 [Mfl106].
- NH4(+) + dihydrolipoylprotein + (6R)-5,10-methylenetetrahydrofolate <-> (6S)-5,6,7,8-tetrahydrofolate + S(8)-aminomethyldihydrolipoylprotein in the intracellular. S-aminomethyldihydrolipoylprotein:(6S)-tetrahydrofolate aminomethyltransferase (ammonia-forming) (EC 2.1.2.10), encoded by MFL_RS00540 [Mfl106].
- L-methionine zwitterion + (6S)-5,6,7,8-tetrahydrofolate <-> homocysteine zwitterion + 5-methyltetrahydrofolate(2-) in the intracellular. 5-Methyltetrahydrofolate:L-homocysteine S-methyltransferase (EC 2.1.1.13, 2.1.1.14), no gene assigned.
- 2 H(+) + 2 reduced ferredoxin + (6R)-5,10-methylenetetrahydrofolate <-> 2 oxidized ferredoxin + 5-methyltetrahydrofolate(2-) in the intracellular. 5-methyltetrahydrofolate:ferredoxin oxidoreductase (EC 1.5.7.1), no gene assigned.